Cardiolipin Biosynthesis CL(14:0/a-17:0/24:0/25:0) (SMP0202795, PW204488)

Organism: Homo sapiens
Category: Metabolic

Description
Cardiolipin (CL) is an important component of the inner mitochondrial membrane where it constitutes about 20% of the total lipid composition. It is essential for the optimal function of numerous enzymes that are involved in mitochondrial energy metabolism (Wikipedia). Cardiolipin biosynthesis occurs mainly in the mitochondria, but there also exists an alternative synthesis route for CDP-diacylglycerol that takes place in the endoplasmic reticulum. This second route may supplement this pathway. All membrane-localized enzymes are coloured dark green in the image. First, dihydroxyacetone phosphate (or glycerone phosphate) from glycolysis is used by the cytosolic enzyme glycerol-3-phosphate dehydrogenase [NAD(+)] to synthesize sn-glycerol 3-phosphate. Second, the mitochondrial outer membrane enzyme glycerol-3-phosphate acyltransferase esterifies an acyl-group to the sn-1 position of sn-glycerol 3-phosphate to form 1-acyl-sn-glycerol 3-phosphate (lysophosphatidic acid or LPA). Third, the enzyme 1-acyl-sn-glycerol-3-phosphate acyltransferase converts LPA into phosphatidic acid (PA or 1,2-diacyl-sn-glycerol 3-phosphate) by esterifying an acyl-group to the sn-2 position of the glycerol backbone. PA is then transferred to the inner mitochondrial membrane to continue cardiolipin synthesis. Fourth, magnesium-dependent phosphatidate cytidylyltransferase catalyzes the conversion of PA into CDP-diacylglycerol. Fifth, CDP-diacylglycerol--glycerol-3-phosphate 3-phosphatidyltransferase synthesizes phosphatidylglycerophosphate (PGP). Sixth, phosphatidylglycerophosphatase and protein-tyrosine phosphatase dephosphorylates PGP to form phosphatidylglycerol (PG). Last, cardiolipin synthase catalyzes the synthesis of cardiolipin by transferring a phosphatidyl group from a second CDP-diacylglycerol to PG. It requires a divalent metal cation cofactor.

References
PMID 16678169, PMID 21173190, PMID 22409430, PMID 16460752, PMID 24549054, PMID 7772607, PMID 14702039, PMID 17974005